model_spneumoniaeR6 (BioSystemsUM/BioISO): Pyrimidine metabolism
Organism: an organism or community that the file does not name
48 reactions and 29 genes.

reaction | equation | compartment | EC | gene rule | PMID
R01665_C3_cytop: ADP+dCDP<=>ATP+dCMP | ATP + dCMP <=> dCDP + ADP | cytoplasmic | 2.7.4.14, 2.7.4.25 | cmk [spr1456] | -
R02326_C3_cytop: ATP+dCDP<=>ADP+dCTP | dCDP + ATP <=> dCTP + ADP | cytoplasmic | 2.7.4.6 | ndk [spr1775] | -
R02371_C3_cytop: dCTP+Cytidine=>dCDP+CMP | Cytidine + dCTP => CMP + dCDP | cytoplasmic | 2.7.1.48 | udK [spr1090] | -
R02327_C3_cytop: dCTP+Uridine=>dCDP+UMP | dCTP + Uridine => dCDP + UMP | cytoplasmic | 2.7.1.48 | udK [spr1090] | -
R00158_C3_cytop: ATP+UMP<=>ADP+UDP | ATP + UMP <=> UDP + ADP | cytoplasmic | 2.7.4.14, 2.7.4.22, 2.7.4.4 | pyrH [spr0845] | -
R00963_C3_cytop: UMP+H2O=>Uridine+Orthophosphate | H2O + UMP => Uridine + Orthophosphate | cytoplasmic | 3.1.3.5 | spr1057 | -
R00964_C3_cytop: ATP+Uridine=>ADP+UMP | ATP + Uridine => UMP + ADP | cytoplasmic | 2.7.1.48 | udK [spr1090] | -
R00966_C3_cytop: UMP+Diphosphate<=>Uracil+5-Phospho-alpha-D-ribose1-diphosphate | UMP + Diphosphate <=> 5-Phospho-alpha-D-ribose 1-diphosphate + Uracil | cytoplasmic | 2.4.2.9 | pyrR [spr1156] or upp [spr0655] | -
R02484_C3_cytop: Deoxyuridine+Orthophosphate<=>Uracil+2-Deoxy-D-ribose1-phosphate | Deoxyuridine + Orthophosphate <=> Uracil + 2-Deoxy-D-ribose 1-phosphate | cytoplasmic | 2.4.2.1, 2.4.2.23, 2.4.2.4 | deoD [spr0738] or pnp [spr0734] | -
R01876_C3_cytop: Uridine+Orthophosphate<=>Uracil+alpha-D-Ribose1-phosphate | Uridine + Orthophosphate <=> Uracil + alpha-D-Ribose 1-phosphate | cytoplasmic | 2.4.2.3 | spr0068 | -
R01870_C3_cytop: Orotate+5-Phospho-alpha-D-ribose1-diphosphate=>Orotidine5'-phosphate+Diphosphate | 5-Phospho-alpha-D-ribose 1-diphosphate + Orotate => Orotidine 5'-phosphate + Diphosphate | cytoplasmic | 2.4.2.10 | pyrE [spr0614] | -
R00965_C3_cytop: Orotidine5'-phosphate=>UMP+CO2 | Orotidine 5'-phosphate => UMP + CO2 | cytoplasmic | 4.1.1.23 | pyrF [spr0613] | -
R01880_C3_cytop: dGTP+Uridine=>dGDP+UMP | Uridine + dGTP => dGDP + UMP | cytoplasmic | 2.7.1.48 | udK [spr1090] | -
R00968_C3_cytop: GTP+Uridine=>GDP+UMP | GTP + Uridine => UMP + GDP | cytoplasmic | 2.7.1.48 | udK [spr1090] | -
R02097_C3_cytop: dTTP+Uridine=>dTDP+UMP | Uridine + dTTP => UMP + dTDP | cytoplasmic | 2.7.1.48 | udK [spr1090] | -
R02094_C3_cytop: ATP+dTMP<=>ADP+dTDP | ATP + dTMP <=> ADP + dTDP | cytoplasmic | 2.7.4.9 | tmk [spr0835] | -
R02093_C3_cytop: ATP+dTDP<=>ADP+dTTP | ATP + dTDP <=> ADP + dTTP | cytoplasmic | 2.7.4.6 | ndk [spr1775] | -
R02096_C3_cytop: dTTP+Cytidine=>dTDP+CMP | Cytidine + dTTP => CMP + dTDP | cytoplasmic | 2.7.1.48 | udK [spr1090] | -
R00967_C3_cytop: UTP+Uridine=>UDP+UMP | Uridine + UTP => UDP + UMP | cytoplasmic | 2.7.1.48 | udK [spr1090] | -
R00512_C3_cytop: ATP+CMP<=>ADP+CDP | CMP + ATP <=> ADP + CDP | cytoplasmic | 2.7.4.14, 2.7.4.25 | cmk [spr1456] | -
R02024_C3_cytop: Thioredoxin+CDP=>dCDP+Thioredoxindisulfide+H2O | Thioredoxin + CDP => H2O + dCDP + Thioredoxin disulfide | cytoplasmic | 1.17.4.1 | nrdE [spr1065] and nrdF [spr1066] | -
R02016_C3_cytop: Thioredoxindisulfide+NADPH+H+=>Thioredoxin+NADP+ | H+ + NADPH + Thioredoxin disulfide => NADP+ + Thioredoxin | cytoplasmic | 1.8.1.9 | trxB [spr1312] or trxA [spr1602] | -
R02022_C3_cytop: CTP+Thioredoxin=>dCTP+Thioredoxindisulfide+H2O | CTP + Thioredoxin => H2O + dCTP + Thioredoxin disulfide | cytoplasmic | 1.17.4.2 | nrdD [spr0183] | -
R02023_C3_cytop: UTP+Thioredoxin=>dUTP+Thioredoxindisulfide+H2O | Thioredoxin + UTP => H2O + dUTP + Thioredoxin disulfide | cytoplasmic | 1.17.4.2 | nrdD [spr0183] | -
R02331_C3_cytop: ATP+dUDP<=>ADP+dUTP | ATP + dUDP <=> ADP + dUTP | cytoplasmic | 2.7.4.6 | ndk [spr1775] | -
R02018_C3_cytop: Thioredoxin+UDP=>dUDP+Thioredoxindisulfide+H2O | UDP + Thioredoxin => H2O + dUDP + Thioredoxin disulfide | cytoplasmic | 1.17.4.1 | nrdE [spr1065] and nrdF [spr1066] | -
R02098_C3_cytop: ATP+dUMP<=>ADP+dUDP | ATP + dUMP <=> dUDP + ADP | cytoplasmic | 2.7.4.4, 2.7.4.9 | tmk [spr0835] | -
R00570_C3_cytop: ATP+CDP<=>ADP+CTP | ATP + CDP <=> CTP + ADP | cytoplasmic | 2.7.4.6 | ndk [spr1775] | -
R00156_C3_cytop: ATP+UDP<=>ADP+UTP | ATP + UDP <=> ADP + UTP | cytoplasmic | 2.7.4.6 | ndk [spr1775] | -
R00516_C3_cytop: UTP+Cytidine=>UDP+CMP | Cytidine + UTP => CMP + UDP | cytoplasmic | 2.7.1.48 | udK [spr1090] | -
R00571_C3_cytop: ATP+UTP+NH3=>ADP+Orthophosphate+CTP | NH3 + ATP + UTP => CTP + Orthophosphate + ADP | cytoplasmic | 6.3.4.2 | pyrG [spr0438] | -
R00573_C3_cytop: ATP+UTP+L-Glutamine+H2O=>ADP+Orthophosphate+CTP+L-Glutamate | H2O + ATP + L-Glutamine + UTP => CTP + Orthophosphate + ADP + L-Glutamate | cytoplasmic | 6.3.4.2 | pyrG [spr0438] | -
R00662_C3_cytop: UTP+H2O=>UMP+Diphosphate | H2O + UTP => UMP + Diphosphate | cytoplasmic | 3.6.1.19, 3.6.1.8 | spr1695 | -
R00511_C3_cytop: CMP+H2O=>Cytidine+Orthophosphate | H2O + CMP => Cytidine + Orthophosphate | cytoplasmic | 3.1.3.5 | spr1057 | -
R00513_C3_cytop: ATP+Cytidine=>ADP+CMP | Cytidine + ATP => CMP + ADP | cytoplasmic | 2.7.1.48 | udK [spr1090] | -
R02091_C3_cytop: dGTP+Cytidine=>dGDP+CMP | Cytidine + dGTP => CMP + dGDP | cytoplasmic | 2.7.1.48 | udK [spr1090] | -
R00517_C3_cytop: GTP+Cytidine=>GDP+CMP | Cytidine + GTP => CMP + GDP | cytoplasmic | 2.7.1.48 | udK [spr1090] | -
R01878_C3_cytop: Cytidine+H2O=>Uridine+NH3 | H2O + Cytidine => NH3 + Uridine | cytoplasmic | 3.5.4.5 | cdd [spr0746] or comEB [spr0654] or cdd [spr1188] or spr0022 | -
R01664_C3_cytop: dCMP+H2O=>Deoxycytidine+Orthophosphate | H2O + dCMP => Orthophosphate + Deoxycytidine | cytoplasmic | 3.1.3.5 | spr1057 | -
R02485_C3_cytop: Deoxycytidine+H2O=>Deoxyuridine+NH3 | H2O + Deoxycytidine => Deoxyuridine + NH3 | cytoplasmic | 3.5.4.14, 3.5.4.5 | spr0022 or comEB [spr0654] or cdd [spr1188] or cdd [spr0746] | -
R02099_C3_cytop: ATP+Deoxyuridine=>ADP+dUMP | Deoxyuridine + ATP => ADP + dUMP | cytoplasmic | 2.7.1.21 | tdk [spr0922] | -
R02101_C3_cytop: dUMP+5,10-Methylenetetrahydrofolate=>Dihydrofolate+dTMP | 5,10-Methylenetetrahydrofolate + dUMP => dTMP + Dihydrofolate | cytoplasmic | 2.1.1.45 | thyA [spr0585] | -
R02102_C3_cytop: dUMP+H2O=>Deoxyuridine+Orthophosphate | H2O + dUMP => Deoxyuridine + Orthophosphate | cytoplasmic | 3.1.3.5 | spr1057 | -
R00575_C3_cytop: 2ATP+L-Glutamine+HCO3-+H2O+H+=>2ADP+Orthophosphate+L-Glutamate+Carbamoylphosphate | H2O + H+ + 2 ATP + L-Glutamine + HCO3- => Orthophosphate + 2 ADP + Carbamoyl phosphate + L-Glutamate | cytoplasmic | 6.3.5.5 | (carB [spr1153] and carA [spr1154]) or carB [spr1153] | -
R01397_C3_cytop: Carbamoylphosphate+L-Aspartate=>Orthophosphate+N-Carbamoyl-L-aspartate | L-Aspartate + Carbamoyl phosphate => N-Carbamoyl-L-aspartate + Orthophosphate | cytoplasmic | 2.1.3.2 | carB [spr1153] | -
R01993_C3_cytop: N-Carbamoyl-L-aspartate=>(S)-Dihydroorotate+H2O | N-Carbamoyl-L-aspartate => H2O + (S)-Dihydroorotate | cytoplasmic | 3.5.2.3 | pyrC [spr1053] or carB [spr1153] | -
R01867_C3_cytop: (S)-Dihydroorotate+Fumarate=>Orotate+Succinate | (S)-Dihydroorotate + Fumarate => Orotate + Succinate | cytoplasmic | 1.3.98.1 | pyrD [spr0866] | -
R01869_C3_cytop: Orotate+H++NADH=>(S)-Dihydroorotate+NAD+ | NADH + Orotate + H+ => (S)-Dihydroorotate + NAD+ | cytoplasmic | 1.3.1.14 | pyrD [spr0866] | -